# Cardiolipin Biosynthesis CL(i-13:0/a-13:0/i-14:0/i-15:0) (SMP0055416, PW056333)

Organism: Homo sapiens
Category: Disease

## Summary
Cardiolipin (CL) is an important component of the inner mitochondrial membrane where it constitutes about 20% of the total lipid composition. It is essential for the optimal function of numerous enzymes that are involved in mitochondrial energy metabolism. (Wikipedia) Cardiolipin biosynthesis occurs mainly in the mitochondria, but there also exists an alternative synthesis route for CDP-diacylglycerol that takes place in the endoplasmic reticulum. This second route may supplement this pathway. All membrane-localized enzymes are coloured dark green in the image. First, dihydroxyacetone phosphate (or glycerone phosphate) from glycolysis is used by the cytosolic enzyme glycerol-3-phosphate dehydrogenase [NAD(+)] to synthesize sn-glycerol 3-phosphate. Second, the mitochondrial outer membrane enzyme glycerol-3-phosphate acyltransferase esterifies an acyl-group to the sn-1 position of sn-glycerol 3-phosphate to form 1-acyl-sn-glycerol 3-phosphate (lysophosphatidic acid or LPA). Third, the enzyme 1-acyl-sn-glycerol-3-phosphate acyltransferase converts LPA into phosphatidic acid (PA or 1,2-diacyl-sn-glycerol 3-phosphate) by esterifying an acyl-group to the sn-2 position of the glycerol backbone. PA is then transferred to the inner mitochondrial membrane to continue cardiolipin synthesis. Fourth, magnesium-dependent phosphatidate cytidylyltransferase catalyzes the conversion of PA into CDP-diacylglycerol. Fifth, CDP-diacylglycerol--glycerol-3-phosphate 3-phosphatidyltransferase synthesizes phosphatidylglycerophosphate (PGP). Sixth, phosphatidylglycerophosphatase and protein-tyrosine phosphatase dephosphorylates PGP to form phosphatidylglycerol (PG). Last, cardiolipin synthase catalyzes the synthesis of cardiolipin by transferring a phosphatidyl group from a second CDP-diacylglycerol to PG. It requires a divalent metal cation cofactor. Newly synthesized cardiolipins undergo remodeling, a process carried out by the enzyme tafazzin. A mutated tafazzin gene disrupts this post-synthetic remodeling and causes Barth syndrome (BTHS), an X-linked human disease (PMID: 16973164). BTHS patients seem to lack acyl specificity and consequently, many potential cardiolipin species can exist (PMID: 16226238).

## Proteins
Phosphatidate cytidylyltransferase 2 (CDS2, O95674); Cardiolipin synthase (CRLS1, Q9UJA2); CDP-diacylglycerol--glycerol-3-phosphate 3-phosphatidyltransferase, mitochondrial (PGS1, Q32NB8); Glycerol-3-phosphate acyltransferase 1, mitochondrial (GPAM, Q9HCL2); Glycerol-3-phosphate dehydrogenase [NAD(+)], cytoplasmic (GPD1, P21695); Phosphatidylglycerophosphatase and protein-tyrosine phosphatase 1 (PTPMT1, Q8WUK0); 1-acyl-sn-glycerol-3-phosphate acyltransferase epsilon (AGPAT5, Q9NUQ2)

## Metabolites
Anteisotridecanoyl-CoA; CDP-DG(i-13:0/a-13:0); CDP-DG(i-14:0/i-15:0); CL(i-13:0/a-13:0/i-14:0/i-15:0); Coenzyme A; Cytidine monophosphate; Cytidine triphosphate; Dihydroxyacetone phosphate; Glycerol 3-phosphate; Hydrogen Ion; Isotridecanoyl-CoA; LPA(i-13:0/0:0); NAD; NADH; PA(i-13:0/a-13:0); PG(i-13:0/a-13:0); PGP(i-13:0/a-13:0); Phosphate; Pyrophosphate; Water

## Steps
1. NADH + Dihydroxyacetone phosphate + Hydrogen Ion => NAD + Glycerol 3-phosphate; catalyst: Glycerol-3-phosphate dehydrogenase [NAD(+)], cytoplasmic (GPD1)
2. Isotridecanoyl-CoA + Glycerol 3-phosphate => Coenzyme A + LPA(i-13:0/0:0); catalyst: Glycerol-3-phosphate acyltransferase 1, mitochondrial (GPAM)
3. Anteisotridecanoyl-CoA + LPA(i-13:0/0:0) => Coenzyme A + PA(i-13:0/a-13:0); catalyst: 1-acyl-sn-glycerol-3-phosphate acyltransferase epsilon (AGPAT5)
4. Cytidine triphosphate + PA(i-13:0/a-13:0) => CDP-DG(i-13:0/a-13:0) + Pyrophosphate; catalyst: Phosphatidate cytidylyltransferase 2 (CDS2); EC 2.7.7.41
5. CDP-DG(i-13:0/a-13:0) + Glycerol 3-phosphate => Cytidine monophosphate + PGP(i-13:0/a-13:0); catalyst: CDP-diacylglycerol--glycerol-3-phosphate 3-phosphatidyltransferase, mitochondrial (PGS1); EC 2.7.8.5
6. PGP(i-13:0/a-13:0) + Water => PG(i-13:0/a-13:0) + Phosphate; catalyst: Phosphatidylglycerophosphatase and protein-tyrosine phosphatase 1 (PTPMT1)
7. CDP-DG(i-14:0/i-15:0) + PG(i-13:0/a-13:0) => CL(i-13:0/a-13:0/i-14:0/i-15:0) + Cytidine monophosphate; catalyst: Cardiolipin synthase (CRLS1)

## Linked pathways
Glycolysis via Dihydroxyacetone phosphate

## References
PMID 16678169, PMID 21173190, PMID 22409430, PMID 18238778, PMID 16460752, PMID 24549054, PMID 7772607, PMID 14702039, PMID 17974005